A KEGG organism pathway
Organism: Methanonatronarchaeum sp. AMET6-2 (Prokaryotes > Archaea > Methanobacteriota > Methanonatronarchaeum)
The steps and any description are KEGG's general ones. This genome's genes are matched to them by orthology.

## Reaction sequence 1
1. Phosphoenolpyruvate + CO2 => Oxaloacetate. Orthophosphate + Oxaloacetate <=> H2O + Phosphoenolpyruvate + CO2 (R00345, EC 4.1.1.31). Catalysed by phosphoenolpyruvate carboxylase: ppcA (MU439_01635).
2. Oxaloacetate => (S)-Malate. (S)-Malate + NAD+ <=> Oxaloacetate + NADH + H+ (R00342, EC 1.1.1.37). Catalysed by malate dehydrogenase: MU439_03335.

## Further reactions
CO2 + D-Ribulose 1,5-bisphosphate => 3-Phospho-D-glycerate. D-Ribulose 1,5-bisphosphate + CO2 + H2O <=> 2 3-Phospho-D-glycerate (R00024, EC 4.1.1.39). Catalysed by ribulose-bisphosphate carboxylase large chain: MU439_03680.
3-Phospho-D-glycerate => 3-Phospho-D-glyceroyl phosphate. ATP + 3-Phospho-D-glycerate <=> ADP + 3-Phospho-D-glyceroyl phosphate (R01512, EC 2.7.2.3). Catalysed by phosphoglycerate kinase: pgk (MU439_00300).
3-Phospho-D-glyceroyl phosphate => D-Glyceraldehyde 3-phosphate. D-Glyceraldehyde 3-phosphate + Orthophosphate + NAD+ <=> 3-Phospho-D-glyceroyl phosphate + NADH + H+ (R01061, EC 1.2.1.59). Catalysed by glyceraldehyde-3-phosphate dehydrogenase (NAD(P)+) (phosphorylating): MU439_03870.
3-Phospho-D-glyceroyl phosphate => D-Glyceraldehyde 3-phosphate. D-Glyceraldehyde 3-phosphate + Orthophosphate + NADP+ <=> 3-Phospho-D-glyceroyl phosphate + NADPH + H+ (R01063, EC 1.2.1.59). Catalysed by glyceraldehyde-3-phosphate dehydrogenase (NAD(P)+) (phosphorylating): MU439_03870.
D-Glyceraldehyde 3-phosphate <=> Glycerone phosphate (R01015, EC 5.3.1.1). Catalysed by triosephosphate isomerase (TIM): tpiA (MU439_01850).
D-Ribose 5-phosphate <=> D-Ribulose 5-phosphate (R01056, EC 5.3.1.6). Catalysed by ribose 5-phosphate isomerase A: rpiA (MU439_01045).

Name of this pathway: Carbon fixation in photosynthetic organisms - Methanonatronarchaeum sp. AMET6-2
KEGG pathway meam00710
Class: Metabolism > Energy metabolism

## Modules complete in this genome
CAM (Crassulacean acid metabolism), dark (M00168)
